Glycolysis/gluconeogenesis in Latilactobacillus curvatus
Subsystem of Latilactobacillus_curvatus_ELA204100_testmultiplegenomes (TheMEMOLab/SalmonMicrobialGenomeAtlas_SMGA), a genome-scale metabolic model of Latilactobacillus curvatus. It holds 31 reactions and 27 genes.

1. 6-phospho-beta-glucosidase (6PHBG), EC 3.2.1.86
   H2O + Salicin 6-phosphate -> 2-(Hydroxymethyl)phenol + D-Glucose 6-phosphate  (cytosol)
   Genes: Latilactobacillus_curvatus_ELA204100__testmultiplegenomes.RAST.CDS.69 or Latilactobacillus_curvatus_ELA204100__testmultiplegenomes.RAST.CDS.1682 or Latilactobacillus_curvatus_ELA204100__testmultiplegenomes.RAST.CDS.1792 or Latilactobacillus_curvatus_ELA204100__testmultiplegenomes.RAST.CDS.1821

2. Glucose-6-Phosphate Isomerase (PGI), EC 5.3.1.9
   D-Glucose 6-phosphate <-> D-Fructose 6-phosphate  (cytosol)
   Genes: Latilactobacillus_curvatus_ELA204100__testmultiplegenomes.RAST.CDS.407

3. beta-D-Glucose 6-phosphate ketol-isomerase (G6PI3), EC 5.3.1.9
   beta-D-glucose 6-phosphate <-> D-Fructose 6-phosphate  (cytosol)
   Genes: Latilactobacillus_curvatus_ELA204100__testmultiplegenomes.RAST.CDS.407

4. Phosphofructokinase (PFK), EC 2.7.1.11
   ATP + D-Fructose 6-phosphate -> ADP + D-Fructose 1,6-bisphosphate + H+  (cytosol)
   Genes: Latilactobacillus_curvatus_ELA204100__testmultiplegenomes.RAST.CDS.699

5. Fructose-Bisphosphate Aldolase (FBA), EC 4.1.2.13
   D-Fructose 1,6-bisphosphate <-> Dihydroxyacetone phosphate + Glyceraldehyde 3-phosphate  (cytosol)
   Genes: Latilactobacillus_curvatus_ELA204100__testmultiplegenomes.RAST.CDS.74

6. Triose-Phosphate Isomerase (TPI), EC 5.3.1.1
   Dihydroxyacetone phosphate <-> Glyceraldehyde 3-phosphate  (cytosol)
   Genes: Latilactobacillus_curvatus_ELA204100__testmultiplegenomes.RAST.CDS.966

7. Glyceraldehyde-3-Phosphate Dehydrogenase (GAPD), EC 1.2.1.12, 1.2.1.59
   Glyceraldehyde 3-phosphate + NAD+ + phosphate <-> 3-Phospho-D-glyceroyl phosphate + H+ + NADH  (cytosol)
   Genes: Latilactobacillus_curvatus_ELA204100__testmultiplegenomes.RAST.CDS.968

8. Acylphosphatase (ACYP), EC 3.6.1.7
   3-Phospho-D-glyceroyl phosphate + H2O -> 3-Phospho-D-glycerate + H+ + phosphate  (cytosol)
   Genes: Latilactobacillus_curvatus_ELA204100__testmultiplegenomes.RAST.CDS.214

9. Phosphoglycerate Kinase (PGK), EC 2.7.2.3
   3-Phospho-D-glycerate + ATP <-> 3-Phospho-D-glyceroyl phosphate + ADP  (cytosol)
   Genes: Latilactobacillus_curvatus_ELA204100__testmultiplegenomes.RAST.CDS.967

10. Phosphoglycerate Mutase (PGM), EC 5.4.2.1, 5.4.2.11, 5.4.2.12
   D-Glycerate 2-phosphate <-> 3-Phospho-D-glycerate  (cytosol)
   Genes: Latilactobacillus_curvatus_ELA204100__testmultiplegenomes.RAST.CDS.1285 or Latilactobacillus_curvatus_ELA204100__testmultiplegenomes.RAST.CDS.1456

11. Fructose-Bisphosphatase (FBP), EC 3.1.3.11
   D-Fructose 1,6-bisphosphate + H2O -> D-Fructose 6-phosphate + phosphate  (cytosol)
   Genes: Latilactobacillus_curvatus_ELA204100__testmultiplegenomes.RAST.CDS.1689

12. Salicin 6 phosphate glucohydrolase (6PHBG2)
   H2O + Salicin 6-phosphate -> 2-(Hydroxymethyl)phenol + beta-D-glucose 6-phosphate  (cytosol)
   Genes: Latilactobacillus_curvatus_ELA204100__testmultiplegenomes.RAST.CDS.1792 or Latilactobacillus_curvatus_ELA204100__testmultiplegenomes.RAST.CDS.1821 or Latilactobacillus_curvatus_ELA204100__testmultiplegenomes.RAST.CDS.1682 or Latilactobacillus_curvatus_ELA204100__testmultiplegenomes.RAST.CDS.69

13. phosphoglucomutase (PGMT2)
   beta D-Glucose 1-phosphate <-> beta-D-glucose 6-phosphate  (cytosol)
   Genes: Latilactobacillus_curvatus_ELA204100__testmultiplegenomes.RAST.CDS.1412

14. Arbutin 6-phosphate glucohydrolase (AB6PGH), EC 3.2.1.86
   Arbutin 6-phosphate + H2O -> D-Glucose 6-phosphate + Hydroquinone  (cytosol)
   Genes: Latilactobacillus_curvatus_ELA204100__testmultiplegenomes.RAST.CDS.69 or Latilactobacillus_curvatus_ELA204100__testmultiplegenomes.RAST.CDS.1821 or Latilactobacillus_curvatus_ELA204100__testmultiplegenomes.RAST.CDS.1792 or Latilactobacillus_curvatus_ELA204100__testmultiplegenomes.RAST.CDS.1682

15. Arbutin 6-phosphate glucohydrolase (AB6PGH2)
   Arbutin 6-phosphate + H2O -> beta-D-glucose 6-phosphate + Hydroquinone  (cytosol)
   Genes: Latilactobacillus_curvatus_ELA204100__testmultiplegenomes.RAST.CDS.69 or Latilactobacillus_curvatus_ELA204100__testmultiplegenomes.RAST.CDS.1682 or Latilactobacillus_curvatus_ELA204100__testmultiplegenomes.RAST.CDS.1792 or Latilactobacillus_curvatus_ELA204100__testmultiplegenomes.RAST.CDS.1821

16. alcohol dehydrogenase (ethanol) (ALCD2x), EC 1.1.1.1, 1.1.1.71
   Ethanol + NAD+ <-> Acetaldehyde + H+ + NADH  (cytosol)
   Genes: Latilactobacillus_curvatus_ELA204100__testmultiplegenomes.RAST.CDS.1151 or Latilactobacillus_curvatus_ELA204100__testmultiplegenomes.RAST.CDS.593 or Latilactobacillus_curvatus_ELA204100__testmultiplegenomes.RAST.CDS.992

17. 6-phospho-beta-glucosidase (BGLA1)
   6-Phospho-beta-D-glucosyl-(1,4)-D-glucose + H2O -> D-Glucose 6-phosphate + D-glucose  (cytosol)
   Genes: Latilactobacillus_curvatus_ELA204100__testmultiplegenomes.RAST.CDS.1682 or Latilactobacillus_curvatus_ELA204100__testmultiplegenomes.RAST.CDS.1792 or Latilactobacillus_curvatus_ELA204100__testmultiplegenomes.RAST.CDS.1821 or Latilactobacillus_curvatus_ELA204100__testmultiplegenomes.RAST.CDS.69

18. aldose 1-epimerase (glucose), reversible (GALM1r)
   beta D-glucose <-> D-glucose  (cytosol)
   Genes: Latilactobacillus_curvatus_ELA204100__testmultiplegenomes.RAST.CDS.803

19. Hexokinase (D-Glucose:ATP) (HEX1), EC 2.7.1.1, 2.7.1.2
   ATP + D-glucose -> ADP + D-Glucose 6-phosphate + H+  (cytosol)
   Genes: Latilactobacillus_curvatus_ELA204100__testmultiplegenomes.RAST.CDS.262

20. Enolase (ENO), EC 4.2.1.11
   D-Glycerate 2-phosphate <-> H2O + Phosphoenolpyruvate  (cytosol)
   Genes: Latilactobacillus_curvatus_ELA204100__testmultiplegenomes.RAST.CDS.965

21. Pyruvate Kinase (PYK), EC 2.7.1.40
   ADP + H+ + Phosphoenolpyruvate -> ATP + Pyruvate  (cytosol)
   Genes: Latilactobacillus_curvatus_ELA204100__testmultiplegenomes.RAST.CDS.698

22. L-Lactate Dehydrogenase (LDH_L), EC 1.1.1.27
   L-lactate + NAD+ <-> H+ + NADH + Pyruvate  (cytosol)
   Genes: Latilactobacillus_curvatus_ELA204100__testmultiplegenomes.RAST.CDS.1941

23. GTP:Pyruvate O2-Phosphotransferase (r0122)
   GDP + H+ + Phosphoenolpyruvate -> GTP + Pyruvate  (cytosol)
   Genes: Latilactobacillus_curvatus_ELA204100__testmultiplegenomes.RAST.CDS.698

24. CTP:Pyruvate O2-Phosphotransferase (r0153)
   CDP + H+ + Phosphoenolpyruvate -> CTP + Pyruvate  (cytosol)
   Genes: Latilactobacillus_curvatus_ELA204100__testmultiplegenomes.RAST.CDS.698

25. UTP:Pyruvate O2-Phosphotransferase (r0165)
   H+ + Phosphoenolpyruvate + UDP -> Pyruvate + UTP  (cytosol)
   Genes: Latilactobacillus_curvatus_ELA204100__testmultiplegenomes.RAST.CDS.698

26. DATP:Pyruvate O2-Phosphotransferase (r0280), EC 2.7.1.40
   dADP + H+ + Phosphoenolpyruvate -> dATP + Pyruvate  (cytosol)
   Genes: Latilactobacillus_curvatus_ELA204100__testmultiplegenomes.RAST.CDS.698

27. DATP:Pyruvate O2-Phosphotransferase (r0413)
   dGDP + H+ + Phosphoenolpyruvate -> dGTP + Pyruvate  (cytosol)
   Genes: Latilactobacillus_curvatus_ELA204100__testmultiplegenomes.RAST.CDS.698

28. fructose-1-phosphate kinase (FRUK), EC 2.7.1.56
   ATP + D-Fructose 1-phosphate -> ADP + D-Fructose 1,6-bisphosphate + H+  (cytosol)
   Genes: Latilactobacillus_curvatus_ELA204100__testmultiplegenomes.RAST.CDS.719 and Latilactobacillus_curvatus_ELA204100__testmultiplegenomes.RAST.CDS.1986

29. pyruvate dehydrogenase (dihydrolipoamide) reversible (PDHbr), EC 2.3.1.12, 2.3.1.168
   S-Acetyldihydrolipoamide + CoA <-> Acetyl-CoA + dihydrolipoamide  (cytosol)
   Genes: Latilactobacillus_curvatus_ELA204100__testmultiplegenomes.RAST.CDS.757

30. pyruvate dehydrogenase (dihydrolipoamide dehydrogenase) (PDHc)
   dihydrolipoamide + NAD+ -> H+ + lipoamide + NADH  (cytosol)
   Genes: Latilactobacillus_curvatus_ELA204100__testmultiplegenomes.RAST.CDS.756

31. Phosphofructokinase (PFK_2), EC 2.7.1.11, 2.7.1.144, 2.7.1.56
   ATP + D-Tagatose 6-phosphate -> ADP + H+ + D-Tagatose 1,6-biphosphate  (cytosol)
   Genes: Latilactobacillus_curvatus_ELA204100__testmultiplegenomes.RAST.CDS.699 or Latilactobacillus_curvatus_ELA204100__testmultiplegenomes.RAST.CDS.1986

Genes: Latilactobacillus_curvatus_ELA204100__testmultiplegenomes.RAST.CDS.69, Latilactobacillus_curvatus_ELA204100__testmultiplegenomes.RAST.CDS.1682, Latilactobacillus_curvatus_ELA204100__testmultiplegenomes.RAST.CDS.1792, Latilactobacillus_curvatus_ELA204100__testmultiplegenomes.RAST.CDS.1821, Latilactobacillus_curvatus_ELA204100__testmultiplegenomes.RAST.CDS.214, Latilactobacillus_curvatus_ELA204100__testmultiplegenomes.RAST.CDS.1151, Latilactobacillus_curvatus_ELA204100__testmultiplegenomes.RAST.CDS.593, Latilactobacillus_curvatus_ELA204100__testmultiplegenomes.RAST.CDS.992, Latilactobacillus_curvatus_ELA204100__testmultiplegenomes.RAST.CDS.965, Latilactobacillus_curvatus_ELA204100__testmultiplegenomes.RAST.CDS.74, Latilactobacillus_curvatus_ELA204100__testmultiplegenomes.RAST.CDS.1689, Latilactobacillus_curvatus_ELA204100__testmultiplegenomes.RAST.CDS.719, Latilactobacillus_curvatus_ELA204100__testmultiplegenomes.RAST.CDS.1986, Latilactobacillus_curvatus_ELA204100__testmultiplegenomes.RAST.CDS.407, Latilactobacillus_curvatus_ELA204100__testmultiplegenomes.RAST.CDS.803, Latilactobacillus_curvatus_ELA204100__testmultiplegenomes.RAST.CDS.968, Latilactobacillus_curvatus_ELA204100__testmultiplegenomes.RAST.CDS.262, Latilactobacillus_curvatus_ELA204100__testmultiplegenomes.RAST.CDS.1941, Latilactobacillus_curvatus_ELA204100__testmultiplegenomes.RAST.CDS.757, Latilactobacillus_curvatus_ELA204100__testmultiplegenomes.RAST.CDS.756, Latilactobacillus_curvatus_ELA204100__testmultiplegenomes.RAST.CDS.699, Latilactobacillus_curvatus_ELA204100__testmultiplegenomes.RAST.CDS.967, Latilactobacillus_curvatus_ELA204100__testmultiplegenomes.RAST.CDS.1285, Latilactobacillus_curvatus_ELA204100__testmultiplegenomes.RAST.CDS.1456, Latilactobacillus_curvatus_ELA204100__testmultiplegenomes.RAST.CDS.1412, Latilactobacillus_curvatus_ELA204100__testmultiplegenomes.RAST.CDS.698, Latilactobacillus_curvatus_ELA204100__testmultiplegenomes.RAST.CDS.966